Transport, Peroxisomal in Homo sapiens
Subsystem of Recon3D_copy (cdanielmachado/fluxbound), a genome-scale metabolic model of Homo sapiens. It holds 150 reactions and 13 genes.
The model file names no subsystems; reactions are grouped by the subsystem or pathway that their identifiers have in BiGG, VMH, KEGG or MetaCyc, so a group may be only a fragment of its pathway.

- Acetaldehyde [peroxisome/glyoxysome] <=> Acetaldehyde [cytosol]. Acetaldehyde transport via diffusion, glyoxysome, no gene assigned.
- Adrenyl coenzyme A [cytosol] <=> Adrenyl coenzyme A [peroxisome/glyoxysome]. Fatty acid intracellular transport, no gene assigned.
- C20:4-CoA [cytosol] <=> C20:4-CoA [peroxisome/glyoxysome]. Fatty acid intracellular transport, no gene assigned.
- D-Aspartate [peroxisome/glyoxysome] <=> D-Aspartate [cytosol]. D-aspartate transport, peroxisomal, no gene assigned.
- ATP [cytosol] <=> ATP [peroxisome/glyoxysome]. ATP transporter, peroxisomal, no gene assigned.
- Cervonyl coenzyme A [cytosol] <=> Cervonyl coenzyme A [peroxisome/glyoxysome]. Fatty acid intracellular transport, no gene assigned.
- Clupanodonyl CoA [cytosol] <=> Clupanodonyl CoA [peroxisome/glyoxysome]. Fatty acid intracellular transport, no gene assigned.
- Flavin adenine dinucleotide reduced [cytosol] <=> Flavin adenine dinucleotide reduced [peroxisome/glyoxysome]. FADH2 transport, glyoxysome, no gene assigned.
- Flavin adenine dinucleotide oxidized [cytosol] <=> Flavin adenine dinucleotide oxidized [peroxisome/glyoxysome]. FAD transport by free diffusion, glyoxysome, no gene assigned.
- Formyl-CoA(4-) [peroxisome/glyoxysome] <=> Formyl-CoA(4-) [cytosol]. Formyl coa transport, no gene assigned.
- Farnesyl diphosphate [peroxisome/glyoxysome] <=> Farnesyl diphosphate [cytosol]. Lipid, flip-flop intracellular transport, no gene assigned.
- Farnesyl diphosphate [peroxisome/glyoxysome] <=> Farnesyl diphosphate [endoplasmic reticulum]. Lipid, flip-flop intracellular transport, no gene assigned.
- Glyoxylate [cytosol] <=> Glyoxylate [peroxisome/glyoxysome]. Glyoxylate transport  peroxisomal, no gene assigned.
- Glycolate [cytosol] => Glycolate [peroxisome/glyoxysome]. Glycolate transport, glyoxysome, no gene assigned.
- Trans-Hexadec-2-enoyl-CoA [cytosol] <=> Trans-Hexadec-2-enoyl-CoA [peroxisome/glyoxysome]. Hdd2coa intracellular transport, no gene assigned.
- Hydroxymethylglutaryl CoA [cytosol] <=> Hydroxymethylglutaryl CoA [peroxisome/glyoxysome]. Hydroxymethylglutaryl-CoA reversible peroxisomal transport, no gene assigned.
- Hydroxypyruvate [cytosol] <=> Hydroxypyruvate [peroxisome/glyoxysome]. Hydroxypyruate transport, peroxisomal, no gene assigned.
- H+ [cytosol] <=> H+ [peroxisome/glyoxysome]. H transporter, peroxisome, no gene assigned.
- Hypoxanthine [cytosol] => Hypoxanthine [peroxisome/glyoxysome]. Hypoxanthine diffusion in peroxisome, no gene assigned.
- Isopentenyl diphosphate [peroxisome/glyoxysome] <=> Isopentenyl diphosphate [cytosol]. Isopentenyl diphosphate transport (peroxisome), no gene assigned.
- Tetracosanoyl CoA n C240CoA [cytosol] <=> Tetracosanoyl CoA n C240CoA [peroxisome/glyoxysome]. Fatty acid intracellular transport, no gene assigned.
- Nicotinamide adenine dinucleotide phosphate [peroxisome/glyoxysome] => Nicotinamide adenine dinucleotide phosphate [cytosol]. NADP transport, glyoxysome, no gene assigned.
- Ammonium [cytosol] <=> Ammonium [peroxisome/glyoxysome]. Ammonia peroxisomal transport, no gene assigned.
- Nervonyl coenzyme A [cytosol] <=> Nervonyl coenzyme A [peroxisome/glyoxysome]. Fatty acid intracellular transport, no gene assigned.
- Octanoyl-CoA (n-C8:0CoA) [cytosol] <=> Octanoyl-CoA (n-C8:0CoA) [peroxisome/glyoxysome]. Fatty acid intracellular transport, no gene assigned.
- Oxalate [peroxisome/glyoxysome] => Oxalate [cytosol]. Oxalate transport out of peroxisome, no gene assigned.
- Pristanic acid [peroxisome/glyoxysome] <=> Pristanic acid [cytosol]. Prist peroxisomal transport, no gene assigned.
- Sarcosine [cytosol] => Sarcosine [peroxisome/glyoxysome]. Sarcosine transport (peroxisomal), no gene assigned.
- Stearoyl-CoA (n-C18:0CoA) [cytosol] <=> Stearoyl-CoA (n-C18:0CoA) [peroxisome/glyoxysome]. Fatty acid intracellular transport, no gene assigned.
- Taurochenodeoxycholate [peroxisome/glyoxysome] <=> Taurochenodeoxycholate [cytosol]. Bile acid intracellular transport, no gene assigned.
- Tetracosahexaenoyl coenzyme A [cytosol] <=> Tetracosahexaenoyl coenzyme A [peroxisome/glyoxysome]. Fatty acid intracellular transport, no gene assigned.
- Tetracosapentaenoyl coenzyme A, n-6 [cytosol] <=> Tetracosapentaenoyl coenzyme A, n-6 [peroxisome/glyoxysome]. Fatty acid intracellular transport, no gene assigned.
- 3alpha,7alpha,12alpha-Trihydroxy-5beta-cholestanoate [mitochondria] <=> 3alpha,7alpha,12alpha-Trihydroxy-5beta-cholestanoate [peroxisome/glyoxysome]. Lipid, flip-flop intracellular transport, no gene assigned.
- 3alpha,7alpha,12alpha-Trihydroxy-5beta-cholestanoate [cytosol] <=> 3alpha,7alpha,12alpha-Trihydroxy-5beta-cholestanoate [peroxisome/glyoxysome]. HMR 1623, no gene assigned.
- Timnodonyl coenzyme A [cytosol] <=> Timnodonyl coenzyme A [peroxisome/glyoxysome]. Fatty acid intracellular transport, no gene assigned.
- R Mevalonate [cytosol] <=> R Mevalonate [peroxisome/glyoxysome]. MCT 1 Transport reaction, encoded by SLC16A1.
- ATP [endoplasmic reticulum] + 3alpha,7alpha,12alpha-Trihydroxy-5beta-cholestanoyl-CoA [endoplasmic reticulum] + H2O [endoplasmic reticulum] => ADP [endoplasmic reticulum] + 3alpha,7alpha,12alpha-Trihydroxy-5beta-cholestanoyl-CoA [peroxisome/glyoxysome] + H+ [endoplasmic reticulum] + Phosphate [endoplasmic reticulum]. Postulated transport reaction, no gene assigned.
- 3alpha,7alpha,12alpha-Trihydroxy-5beta-cholestanoyl-CoA [cytosol] <=> 3alpha,7alpha,12alpha-Trihydroxy-5beta-cholestanoyl-CoA [peroxisome/glyoxysome]. 7Alpha-Hydroxycholest-4-En-3-One 12Alpha-Hydroxylase, encoded by CYP8B1.
- 2-Oxoglutarate [cytosol] + Isocitrate [peroxisome/glyoxysome] <=> 2-Oxoglutarate [peroxisome/glyoxysome] + Isocitrate [cytosol]. Active transport, no gene assigned.
- 2-Oxoglutarate [cytosol] <=> 2-Oxoglutarate [peroxisome/glyoxysome]. AKG transporter  peroxisome, no gene assigned.
- Isocitrate [peroxisome/glyoxysome] <=> Isocitrate [cytosol]. Isocitrate shuttle, no gene assigned.
- Propanoyl-CoA [cytosol] <=> Propanoyl-CoA [peroxisome/glyoxysome]. Postulated transport reaction, no gene assigned.
- Dihydroxyacetone phosphate [cytosol] <=> Dihydroxyacetone phosphate [peroxisome/glyoxysome]. Free diffusion, no gene assigned.
- ATP [cytosol] + H2O [cytosol] + Linoleic coenzyme A [cytosol] => ADP [cytosol] + H+ [cytosol] + Linoleic coenzyme A [peroxisome/glyoxysome] + Phosphate [cytosol]. ATP-binding Cassette (ABC) TCDB:3.A.1.203.3, encoded by ABCD1.
- H+ [peroxisome/glyoxysome] + L-Lactate [peroxisome/glyoxysome] <=> H+ [cytosol] + L-Lactate [cytosol]. Major Facilitator(MFS) TCDB:2.A.1.13.1, encoded by SLC16A1.
- ATP [cytosol] + H2O [cytosol] + 3alpha,7alpha,12alpha-Trihydroxy-5beta-cholestanoate [cytosol] => ADP [cytosol] + H+ [cytosol] + Phosphate [cytosol] + 3alpha,7alpha,12alpha-Trihydroxy-5beta-cholestanoate [peroxisome/glyoxysome]. ATP-binding Cassette (ABC) TCDB:3.A.1.203.1, encoded by ABCD3.
- ATP [cytosol] + 3alpha,7alpha-Dihydroxy-5beta-cholestanate [cytosol] + H2O [cytosol] => ADP [cytosol] + 3alpha,7alpha-Dihydroxy-5beta-cholestanate [peroxisome/glyoxysome] + H+ [cytosol] + Phosphate [cytosol]. ATP-binding Cassette (ABC) TCDB:3.A.1.203.1, encoded by ABCD3.
- 3alpha,7alpha-Dihydroxy-5beta-cholestanate [mitochondria] <=> 3alpha,7alpha-Dihydroxy-5beta-cholestanate [peroxisome/glyoxysome]. Lipid, flip-flop intracellular transport, no gene assigned.
- O Acetylcarnitine [peroxisome/glyoxysome] <=> O Acetylcarnitine [cytosol]. Acetylcarnitine transport out of peroxisome, encoded by SLC25A20.
- ATP [cytosol] + Docosanoyl Coenzyme A [cytosol] + H2O [cytosol] => ADP [cytosol] + Docosanoyl Coenzyme A [peroxisome/glyoxysome] + H+ [cytosol] + Phosphate [cytosol]. Transport of behenoylcoa into peroxisomes, encoded by ABCD1 and ABCD2.
- ATP [cytosol] + H2O [cytosol] + Stearoyl-CoA (n-C18:0CoA) [cytosol] => ADP [cytosol] + H+ [cytosol] + Phosphate [cytosol] + Stearoyl-CoA (n-C18:0CoA) [peroxisome/glyoxysome]. Transport of Stearoyl-CoA from cytosol to peroxisomes, encoded by ABCD1.
- ATP [cytosol] + H2O [cytosol] + Tetracosanoyl CoA n C240CoA [cytosol] => ADP [cytosol] + H+ [cytosol] + Phosphate [cytosol] + Tetracosanoyl CoA n C240CoA [peroxisome/glyoxysome]. Transport of Lignocericyl Coenzyme A from Cytosol to Peroxisome., encoded by ABCD1 and ABCD2.
- ATP [cytosol] + H2O [cytosol] + Nervonyl coenzyme A [cytosol] => ADP [cytosol] + H+ [cytosol] + Nervonyl coenzyme A [peroxisome/glyoxysome] + Phosphate [cytosol]. Transport of nervonylcoa into peroxisomes, encoded by ABCD1 and ABCD2.
- ATP [cytosol] + H2O [cytosol] + Phytanoyl-CoA(4-) [cytosol] => ADP [cytosol] + H+ [cytosol] + Phytanoyl-CoA(4-) [peroxisome/glyoxysome] + Phosphate [cytosol]. Transport of phytanoylcoa from cytosol to peroxisomes., encoded by ABCD3.
- Phytanoyl-CoA(4-) [cytosol] <=> Phytanoyl-CoA(4-) [peroxisome/glyoxysome]. Sterol carrier protein 2, encoded by SCP2.
- L-Lactate [peroxisome/glyoxysome] => L-Lactate [cytosol]. Lactate transport, no gene assigned.
- Nicotinamide adenine dinucleotide [peroxisome/glyoxysome] <=> Nicotinamide adenine dinucleotide [cytosol]. Nad transport, glycosomal, no gene assigned.
- Lithocholate [peroxisome/glyoxysome] <=> Lithocholate [cytosol]. Transport of Lithocholate, Intracellular, no gene assigned.
- Hexanoate (n-C6:0) [peroxisome/glyoxysome] <=> Hexanoate (n-C6:0) [cytosol]. Transport of Hexanoate (N-C6:0), Peroxisome, no gene assigned.
- 3-Hydroxy-Adipate [peroxisome/glyoxysome] => 3-Hydroxy-Adipate [cytosol]. Transport of 3-Hydroxy-Adipate, Peroxisomal, no gene assigned.
- D-Arginine [cytosol] <=> D-Arginine [peroxisome/glyoxysome]. Transport of D-Arginine, Peroxisome, no gene assigned.
- 20-COOH-10,11-dihydro-LTB4 [cytosol] <=> 20-COOH-10,11-dihydro-LTB4 [peroxisome/glyoxysome]. HMR 1242, no gene assigned.
- 25(R)Tetrahca Coenzyme A [cytosol] => 25(R)Tetrahca Coenzyme A [peroxisome/glyoxysome]. HMR 1758, no gene assigned.
- 3,7,24Thca Coenzyme A [cytosol] => 3,7,24Thca Coenzyme A [peroxisome/glyoxysome]. HMR 1759, no gene assigned.
- All-cis-12,15,18,21-tetracosatetraenoyl-CoA [cytosol] <=> All-cis-12,15,18,21-tetracosatetraenoyl-CoA [peroxisome/glyoxysome]. HMR 3021, encoded by ABCD1.
- 17Z-Hexacosenoyl Coenzyme A [cytosol] => 17Z-Hexacosenoyl Coenzyme A [peroxisome/glyoxysome]. HMR 3023, encoded by ABCD1.
- Acetyl-CoA [cytosol] <=> Acetyl-CoA [peroxisome/glyoxysome]. HMR 3106, no gene assigned.
- Phytanic acid [cytosol] => Phytanic acid [peroxisome/glyoxysome]. HMR 3478, no gene assigned.
- L-Alanine [cytosol] <=> L-Alanine [peroxisome/glyoxysome]. HMR 4790, encoded by 8041_AT1.
- Hexadecanoate (n-C16:0) [cytosol] <=> Hexadecanoate (n-C16:0) [peroxisome/glyoxysome]. Fatty acid peroxisomal transport, no gene assigned.
- CO2 [cytosol] <=> CO2 [peroxisome/glyoxysome]. CO2 peroxisomal transport, no gene assigned.
- Acetoacetate [cytosol] <=> Acetoacetate [peroxisome/glyoxysome]. Acetoacetate transport via diffusion, glyoxysome, no gene assigned.
- ADP [cytosol] <=> ADP [peroxisome/glyoxysome]. ADP transporter, peroxisomal, no gene assigned.
- AMP [cytosol] <=> AMP [peroxisome/glyoxysome]. AMP transporter, peroxisome, no gene assigned.
- Arachidyl coenzyme A [cytosol] <=> Arachidyl coenzyme A [peroxisome/glyoxysome]. Fatty acid intracellular transport, no gene assigned.
- Coenzyme A [cytosol] <=> Coenzyme A [peroxisome/glyoxysome]. Coenzyme A transport, peroxisomal, no gene assigned.
- 4,8 dimethylnonanoyl carnitine [peroxisome/glyoxysome] <=> 4,8 dimethylnonanoyl carnitine [mitochondria]. Carnitine transport peroxisome to mitochondria, no gene assigned.
- Docosa-4,7,10,13,16-pentaenoyl coenzyme A [cytosol] <=> Docosa-4,7,10,13,16-pentaenoyl coenzyme A [peroxisome/glyoxysome]. Fatty acid intracellular transport, no gene assigned.
- Chenodeoxyglycocholate [peroxisome/glyoxysome] <=> Chenodeoxyglycocholate [cytosol]. Bile acid intracellular transport, no gene assigned.
- Ethanol [cytosol] <=> Ethanol [peroxisome/glyoxysome]. Ethanol transport via diffusion, glyoxysome, no gene assigned.
- Arachidonic acid [cytosol] + ATP [cytosol] + H2O [cytosol] => ADP [cytosol] + Arachidonic acid [peroxisome/glyoxysome] + H+ [cytosol] + Phosphate [cytosol]. ATP-binding Cassette (ABC) TCDB:3.A.1.203.3, encoded by ABCD1.
- ATP [cytosol] + H2O [cytosol] + Hexadecanoate (n-C16:0) [cytosol] => ADP [cytosol] + H+ [cytosol] + Hexadecanoate (n-C16:0) [peroxisome/glyoxysome] + Phosphate [cytosol]. ATP-binding Cassette (ABC) TCDB:3.A.1.203.3, encoded by ABCD1.
- ATP [cytosol] + H2O [cytosol] + Propanoyl-CoA [cytosol] => ADP [cytosol] + H+ [cytosol] + Phosphate [cytosol] + Propanoyl-CoA [peroxisome/glyoxysome]. ATP-binding Cassette (ABC) TCDB:3.A.1.203.3, encoded by ABCD1.
- C20:4-CoA [cytosol] + ATP [cytosol] + H2O [cytosol] => ADP [cytosol] + C20:4-CoA [peroxisome/glyoxysome] + H+ [cytosol] + Phosphate [cytosol]. ATP-binding Cassette (ABC) TCDB:3.A.1.203.3, encoded by ABCD1.
- ATP [cytosol] + H2O [cytosol] + Stearidonyl coenzyme A [cytosol] => ADP [cytosol] + H+ [cytosol] + Phosphate [cytosol] + Stearidonyl coenzyme A [peroxisome/glyoxysome]. Transport of stearidonylcoa into peroxisomes., encoded by ABCD1.
- ATP [cytosol] + H2O [cytosol] + Palmitoyl-CoA (n-C16:0CoA) [cytosol] => ADP [cytosol] + H+ [cytosol] + Phosphate [cytosol] + Palmitoyl-CoA (n-C16:0CoA) [peroxisome/glyoxysome]. Fatty acyl-CoA peroxisomal transport via ABC system (16:0), encoded by ABCD1.
- Palmitoyl-CoA (n-C16:0CoA) [cytosol] <=> Palmitoyl-CoA (n-C16:0CoA) [peroxisome/glyoxysome]. Fatty acid intracellular transport, no gene assigned.
- 4,8 dimethylnonanoyl carnitine [peroxisome/glyoxysome] <=> 4,8 dimethylnonanoyl carnitine [cytosol]. Transport of dimethylnonanoylcarnitine from peroxisomes to cytosol, encoded by SLC25A20.
- ATP [cytosol] + Docosa-4,7,10,13,16-pentaenoyl coenzyme A [cytosol] + H2O [cytosol] => ADP [cytosol] + Docosa-4,7,10,13,16-pentaenoyl coenzyme A [peroxisome/glyoxysome] + H+ [cytosol] + Phosphate [cytosol]. Transport of docosapentenoylcoa into peroxisomes., encoded by ABCD1 and ABCD2.
- ATP [cytosol] + 13-Docosenoyl Coenzyme A [cytosol] + H2O [cytosol] => ADP [cytosol] + 13-Docosenoyl Coenzyme A [peroxisome/glyoxysome] + H+ [cytosol] + Phosphate [cytosol]. Transport of 13-Docosenoylcoa into Peroxisomes, encoded by ABCD1 and ABCD2.
- Hexanoyl-CoA (n-C6:0CoA) [peroxisome/glyoxysome] <=> Hexanoyl-CoA (n-C6:0CoA) [cytosol]. Transport of Hexanoate, Peroxisome, no gene assigned.
- L-pipecolic acid; piperidine-2-carboxylic acid [cytosol] + Sodium [cytosol] <=> L-pipecolic acid; piperidine-2-carboxylic acid [peroxisome/glyoxysome] + Sodium [peroxisome/glyoxysome]. Transport of L-Pipecolic Acid by Sodium Symport, Intracellular, no gene assigned.
- Taurolithocholate [cytosol] <=> Taurolithocholate [peroxisome/glyoxysome]. Transprot of Taurolithocholate, Peroxisomal, no gene assigned.
- 2-Oxoarginine [peroxisome/glyoxysome] <=> 2-Oxoarginine [cytosol]. Transport of 5-Guanidino-2-Oxopentanoic Acid, Peroxisomal, no gene assigned.
- 5-Amino-2-oxopentanoate [peroxisome/glyoxysome] <=> 5-Amino-2-oxopentanoate [cytosol]. Transport of 5-Amino-2-Oxopentanoic Acid, Peroxisome, no gene assigned.
- 3-Hydroxy-Sebacic Acid [peroxisome/glyoxysome] => 3-Hydroxy-Sebacic Acid [cytosol]. Transportof 3-Hydroxy-Sebacic Acid, Peroxisomal, no gene assigned.
- 3-Hydoxy-Suberic Acid [peroxisome/glyoxysome] => 3-Hydoxy-Suberic Acid [cytosol]. Transport of 3-Hydoxy-Suberic Acid, Peroxisomal, no gene assigned.
- Tricosanoyl Coenzyme A [cytosol] <=> Tricosanoyl Coenzyme A [peroxisome/glyoxysome]. HMR 3018, encoded by ABCD1.
- Leukotriene B4(1-) [cytosol] <=> Leukotriene B4(1-) [peroxisome/glyoxysome]. HMR 1104, no gene assigned.
- W-carboxy leukotriene B4 [cytosol] <=> W-carboxy leukotriene B4 [peroxisome/glyoxysome]. HMR 1135, no gene assigned.
- 10,11-dihydro-12-epi-leukotriene B4 [cytosol] <=> 10,11-dihydro-12-epi-leukotriene B4 [peroxisome/glyoxysome]. HMR 1283, no gene assigned.
- Cholate c [peroxisome/glyoxysome] => Cholate c [cytosol]. Cholate Coenzyme A Ligase, encoded by SLC27A5 or SLC27A2.
- 3alpha,7alpha-Dihydroxy-5beta-cholestanoyl-CoA [cytosol] <=> 3alpha,7alpha-Dihydroxy-5beta-cholestanoyl-CoA [peroxisome/glyoxysome]. HMR 1701, no gene assigned.
- Formaldehyde [cytosol] <=> Formaldehyde [peroxisome/glyoxysome]. HMR 3867, no gene assigned.
- Glycocholate [peroxisome/glyoxysome] <=> Glycocholate [cytosol]. Bile acid intracellular transport, no gene assigned.
- Glycine [cytosol] <=> Glycine [peroxisome/glyoxysome]. Glycine passive transport to peroxisome, no gene assigned.
- Hydrogen peroxide [cytosol] <=> Hydrogen peroxide [peroxisome/glyoxysome]. Hydrogen peroxide transport via diffusion, glyoxysome, no gene assigned.
- H2O [cytosol] <=> H2O [peroxisome/glyoxysome]. H2O transport  peroxisomal, no gene assigned.
- Hexacosanoyl CoA n C260CoA [cytosol] <=> Hexacosanoyl CoA n C260CoA [peroxisome/glyoxysome]. Fatty acid intracellular transport, no gene assigned.
- L-Lysine [cytosol] => L-Lysine [peroxisome/glyoxysome]. L-lysine transport, peroxisomal (irreversible), no gene assigned.
- Nicotinamide adenine dinucleotide - reduced [cytosol] => Nicotinamide adenine dinucleotide - reduced [peroxisome/glyoxysome]. NADH transporter, peroxisome, no gene assigned.
- Nicotinamide adenine dinucleotide phosphate - reduced [cytosol] => Nicotinamide adenine dinucleotide phosphate - reduced [peroxisome/glyoxysome]. NADPH transport, glyoxysome, no gene assigned.
- Sodium [cytosol] <=> Sodium [peroxisome/glyoxysome]. Sodium transport via diffusion (perioxisome), no gene assigned.
- Superoxide anion [cytosol] <=> Superoxide anion [peroxisome/glyoxysome]. Superoxide anion transport via diffusion (peroxisome), no gene assigned.
- O2 [cytosol] <=> O2 [peroxisome/glyoxysome]. O2 transport glycosome, no gene assigned.
- Octadecenoyl-CoA (n-C18:1CoA) [cytosol] <=> Octadecenoyl-CoA (n-C18:1CoA) [peroxisome/glyoxysome]. Fatty acid intracellular transport, no gene assigned.
- Diphosphate [cytosol] <=> Diphosphate [peroxisome/glyoxysome]. Diphosphate transporter, peroxisome, no gene assigned.
- Pristanal c [peroxisome/glyoxysome] <=> Pristanal c [cytosol]. Pristanal peroxisomal transport, no gene assigned.
- 4,8 dimethylnonanoyl-CoA [cytosol] <=> 4,8 dimethylnonanoyl-CoA [peroxisome/glyoxysome]. Sterol carrier protein 2, encoded by SCP2.
- L-Serine [cytosol] <=> L-Serine [peroxisome/glyoxysome]. L-serine transport, peroxisomal, no gene assigned.
- Taurocholic acid [peroxisome/glyoxysome] <=> Taurocholic acid [cytosol]. Bile acid intracellular transport, no gene assigned.
- Tetracosapentaenoyl coenzyme A, n-3 [cytosol] <=> Tetracosapentaenoyl coenzyme A, n-3 [peroxisome/glyoxysome]. Fatty acid intracellular transport, no gene assigned.
- Tetracosatetraenoyl coenzyme A [cytosol] <=> Tetracosatetraenoyl coenzyme A [peroxisome/glyoxysome]. Fatty acid intracellular transport, no gene assigned.
- 2,3,4,5-Tetrahydropyridine-2-carboxylate [cytosol] <=> 2,3,4,5-Tetrahydropyridine-2-carboxylate [peroxisome/glyoxysome]. 2,3,4,5-Tetrahydropyridine-2-carboxylate transport, peroxisomal, no gene assigned.
- Urate [peroxisome/glyoxysome] => Urate [cytosol]. Urate export from peroxisome, no gene assigned.
- Xanthine [cytosol] => Xanthine [peroxisome/glyoxysome]. Xanthine diffusion in peroxisome, no gene assigned.
- Taurine [cytosol] => Taurine [peroxisome/glyoxysome]. Neurotransmitter:Sodium Symporter (NSS) TCDB:2.A.22.3.3, encoded by SLC6A6.
- ATP [endoplasmic reticulum] + 3alpha,7alpha-Dihydroxy-5beta-cholestanoyl-CoA [endoplasmic reticulum] + H2O [endoplasmic reticulum] => ADP [endoplasmic reticulum] + 3alpha,7alpha-Dihydroxy-5beta-cholestanoyl-CoA [peroxisome/glyoxysome] + H+ [endoplasmic reticulum] + Phosphate [endoplasmic reticulum]. Postulated transport reaction, no gene assigned.
- Chenodeoxycholoyl coenzyme a [peroxisome/glyoxysome] <=> Chenodeoxycholoyl coenzyme a [cytosol]. Postulated transport reaction, no gene assigned.
- Glycerol 3-phosphate [peroxisome/glyoxysome] <=> Glycerol 3-phosphate [cytosol]. Glycerol phopshate free diffusion, no gene assigned.
- Acetate [cytosol] <=> Acetate [peroxisome/glyoxysome]. Acetate transport  peroxisomal, no gene assigned.
- Oxaloacetate [peroxisome/glyoxysome] <=> Oxaloacetate [cytosol]. Oxaloacetate transport, glycosomal, no gene assigned.
- L-Carnitine [cytosol] + Propionyl-carnitine [peroxisome/glyoxysome] => L-Carnitine [peroxisome/glyoxysome] + Propionyl-carnitine [cytosol]. Carnitine-propcarnitine carrier, peroxisomal, no gene assigned.
- L-Carnitine + Hexanoyl-CoA (n-C6:0CoA) <=> Hexanoyl Carnitine + Coenzyme A in the peroxisome/glyoxysome. Esterification of Of Hexanoylcoa for Transport into Cytosol, encoded by CROT.
- Hexanoyl Carnitine [peroxisome/glyoxysome] <=> Hexanoyl Carnitine [cytosol]. Transport of Hexanoylcarnitine into Cytosol, encoded by SLC25A20.
- L-Carnitine [cytosol] <=> L-Carnitine [peroxisome/glyoxysome]. Carnitine transport into peroxsiome, no gene assigned.
- Butanoyl-CoA + L-Carnitine <=> Butyryl carnitine + Coenzyme A in the peroxisome/glyoxysome. Esterification of Butyrylcoa to Butyrylcarnitine for Transport, encoded by CROT.
- Butyryl carnitine [peroxisome/glyoxysome] <=> Butyryl carnitine [cytosol]. Transport of Bytyrylcarnitine from Peroxisomes, encoded by SLC25A20.
- L-Carnitine [cytosol] + L-Palmitoylcarnitine [peroxisome/glyoxysome] <=> L-Carnitine [peroxisome/glyoxysome] + L-Palmitoylcarnitine [cytosol]. Facilitated diffusion, no gene assigned.
- Malonyl-Carnitin [cytosol] + L-Carnitine [peroxisome/glyoxysome] => Malonyl-Carnitin [peroxisome/glyoxysome] + L-Carnitine [cytosol]. Facilitated diffusion, no gene assigned.
- O Acetylcarnitine [peroxisome/glyoxysome] + L-Carnitine [cytosol] => O Acetylcarnitine [cytosol] + L-Carnitine [peroxisome/glyoxysome]. Carnitine acetylcarnitine carrier  peroxisomal, encoded by CRAT.
- Octanoyl carnitine [peroxisome/glyoxysome] + L-Carnitine [cytosol] => Octanoyl carnitine [cytosol] + L-Carnitine [peroxisome/glyoxysome]. COT Facilitated diffusion, encoded by CROT.
- C20:4 carnitine [endoplasmic reticulum] + L-Carnitine [cytosol] <=> C20:4 carnitine [cytosol] + L-Carnitine [endoplasmic reticulum]. Facilitated diffusion, no gene assigned.
- L-Carnitine [cytosol] + Linoleyl carnitine [peroxisome/glyoxysome] => L-Carnitine [peroxisome/glyoxysome] + Linoleyl carnitine [cytosol]. Facilitated diffusion, no gene assigned.
- Pristanoyl-CoA; 2,6,10,14-tetramethylpentadecanoyl-CoA [peroxisome/glyoxysome] <=> Pristanoyl-CoA; 2,6,10,14-tetramethylpentadecanoyl-CoA [cytosol]. Pristcoa peroxisomal transport, no gene assigned.
- ATP [cytosol] + H2O [cytosol] + Pristanoyl-CoA; 2,6,10,14-tetramethylpentadecanoyl-CoA [cytosol] => ADP [cytosol] + H+ [cytosol] + Phosphate [cytosol] + Pristanoyl-CoA; 2,6,10,14-tetramethylpentadecanoyl-CoA [peroxisome/glyoxysome]. Transport of pristanoylcoa from cytosol to peroxisomes., encoded by ABCD3.
- ATP [cytosol] + Choloyl-CoA(4-) [cytosol] + H2O [cytosol] => ADP [cytosol] + Choloyl-CoA(4-) [peroxisome/glyoxysome] + H+ [cytosol] + Phosphate [cytosol]. ATP-binding Cassette (ABC) TCDB:3.A.1.203.3, encoded by ABCD1.
- Choloyl-CoA(4-) [peroxisome/glyoxysome] <=> Choloyl-CoA(4-) [cytosol]. Postulated transport reaction, no gene assigned.
- H+ [cytosol] + D-Ornithine [peroxisome/glyoxysome] <=> H+ [peroxisome/glyoxysome] + D-Ornithine [cytosol]. Transport of Ornithine, Peroxisomal, no gene assigned.
- D-Ornithine [cytosol] <=> D-Ornithine [peroxisome/glyoxysome]. HMR 9179, no gene assigned.

Genes: CRAT, SLC16A1, CROT, ABCD1, ABCD3, SLC25A20, ABCD2, CYP8B1, 8041_AT1, SLC27A5, SLC27A2, SCP2, SLC6A6